A KEGG organism pathway
Organism: Acinetobacter baumannii AB030 (Prokaryotes > Bacteria > other Gammaproteobacteria > Acinetobacter)
Genes are placed on KEGG's reference pathway by orthology. The organism may not use every step.

## Reactions
- Propanoyl-CoA <=> Propenoyl-CoA. Electron-transferring flavoprotein + Propanoyl-CoA <=> Reduced electron-transferring flavoprotein + Propenoyl-CoA (R04432, EC 1.3.8.1). Catalysed by butyryl-CoA dehydrogenase: IX87_15110.
- Propenoyl-CoA <=> 3-Hydroxypropionyl-CoA. 3-Hydroxypropionyl-CoA <=> Propenoyl-CoA + H2O (R03045, EC 4.2.1.17). Catalysed by enoyl-CoA hydratase: IX87_03490, IX87_03745, IX87_15115; 3-hydroxyacyl-CoA dehydrogenase / enoyl-CoA hydratase / 3-hydroxybutyryl-CoA epimerase: IX87_11145; 3-hydroxyacyl-CoA dehydrogenase / enoyl-CoA hydratase / 3-hydroxybutyryl-CoA epimerase / enoyl-CoA isomerase: fadB (IX87_16075).
- 3-Oxopropanoate => Acetyl-CoA. 3-Oxopropanoate + CoA + NAD+ <=> Acetyl-CoA + CO2 + NADH + H+ (R00705, EC 1.2.1.18, 1.2.1.27). Catalysed by malonate-semialdehyde dehydrogenase (acetylating) / methylmalonate-semialdehyde dehydrogenase: IX87_07205, IX87_13330, IX87_15095.
- 3-Oxopropanoate => Acetyl-CoA. 3-Oxopropanoate + CoA + NADP+ <=> Acetyl-CoA + CO2 + NADPH + H+ (R00706, EC 1.2.1.18). Catalysed by malonate-semialdehyde dehydrogenase (acetylating) / methylmalonate-semialdehyde dehydrogenase: IX87_07205, IX87_13330, IX87_15095.
- 3-Oxopropanoate <=> beta-Alanine. L-Alanine + 3-Oxopropanoate <=> Pyruvate + beta-Alanine (R00907, EC 2.6.1.18). Catalysed by beta-alanine--pyruvate transaminase: IX87_07210.
- beta-Alanine <=> 3-Oxopropanoate. beta-Alanine + 2-Oxoglutarate <=> 3-Oxopropanoate + L-Glutamate (R00908, EC 2.6.1.19). Catalysed by 4-aminobutyrate aminotransferase: IX87_13410.
- beta-Alanine => Pantothenate. ATP + (R)-Pantoate + beta-Alanine <=> AMP + Diphosphate + Pantothenate (R02473, EC 6.3.2.1). Catalysed by pantoate--beta-alanine ligase: IX87_17425.
- L-Aspartate => beta-Alanine. L-Aspartate <=> beta-Alanine + CO2 (R00489, EC 4.1.1.11). Catalysed by aspartate 1-decarboxylase: IX87_18460.

The pathway described above: beta-Alanine metabolism - Acinetobacter baumannii AB030
KEGG pathway abau00410
Class: Metabolism > Metabolism of other amino acids
